One subsystem of AGORA2 Acinetobacter baumannii AB TG2026, a genome-scale metabolic model of Acinetobacter baumannii AB TG2026, version 2.01: 8 reactions and 10 genes.

1. Acetoacetyl Coenzyme A:Acetate Coa-Transferase, EC 6.2.1.16
   Acetoacetate + ATP + Coenzyme A → Acetoacetyl-CoA + AMP + Diphosphate  (cytosol)
   Genes: (B774_RS0112145 or B774_RS0117305) or ((B774_RS0117305 or B774_RS0117155 or B774_RS0112145) and unknown gene)
   Rhea 16120; KEGG R01357; MetaNetX MNXR95136

2. Acetate Coenzyme A Ligase (ADP-Forming), EC 6.2.1.13
   ATP + Coenzyme A + Propionate → ADP + hydrogenphosphate + Propanoyl-CoA  (cytosol)
   Genes: B774_RS0106780 and unknown gene
   MetaNetX MNXR95221

3. 2-Methylcitrate Synthase, EC 2.3.3.5
   Water + Oxaloacetate + Propanoyl-CoA → 2-methylcitrate(3-) + Coenzyme A + proton  (cytosol)
   Genes: B774_RS0107815
   Rhea 23783; KEGG R00931; MetaNetX MNXR101417

4. 2-methylcitrate dehydratase, EC 4.2.1.79
   2-methylcitrate(3-) → (Z)-but-2-ene-1,2,3-tricarboxylate + Water  (cytosol)
   Genes: B774_RS0107810
   MetaNetX MNXR33677

5. 2-Methylisocitrate Dehydratase, EC 4.2.1.99
   (Z)-but-2-ene-1,2,3-tricarboxylate + Water ⇌ (2S,3R)-3-hydroxybutane-1,2,3-tricarboxylate  (cytosol)
   Genes: B774_RS0114405
   MetaNetX MNXR3548

6. methylisocitrate lyase, EC 4.1.3.30
   (2S,3R)-3-hydroxybutane-1,2,3-tricarboxylate ⇌ Pyruvate + Succinate  (cytosol)
   Genes: B774_RS0107820
   MetaNetX MNXR3442

7. Phosphate acetyltransferase, EC 2.3.1.8
   hydrogenphosphate + Propanoyl-CoA → Coenzyme A + Propanoyl phosphate  (cytosol)
   Genes: B774_RS0112565
   MetaNetX MNXR4501

8. Propionate kinase, EC 2.7.2.1
   ADP + Propanoyl phosphate ⇌ ATP + Propionate  (cytosol)
   Genes: B774_RS0112570
   MetaNetX MNXR4375

Genes: B774_RS0112145, B774_RS0117305, B774_RS0117155, B774_RS0106780, B774_RS0107810, B774_RS0107820, B774_RS0107815, B774_RS0114405, B774_RS0112570, B774_RS0112565

Subsystem: Propanoate metabolism